One subsystem of 2702.101 (emmamglass/Gardnerella_Pangenome), a genome-scale metabolic model of Gardnerella vaginalis: 3 reactions and 3 genes.
The model file names no subsystems; reactions are grouped by the subsystem or pathway that their identifiers have in BiGG, VMH, KEGG or MetaCyc, so a group may be only a fragment of its pathway.
Identifiers like gvg:HMPREF0421_20633 are KEGG genes, often of other species, which seem to stand in for this genome's matching genes.

reaction | equation | compartment | EC | gene rule | PMID
2-Oxobutanoate formate lyase | CoA + 2-Oxobutyrate <-> Propionyl-CoA + Formate | cytosol | 2.3.1.-, 2.3.1.54 | gvg:HMPREF0421_20633 | -
PTAALT-RXN | Phosphate + Propionyl-CoA <-> CoA + Propionyl phosphate | cytosol | 2.3.1.-, 2.3.1.222, 2.3.1.8 | gva:HMPREF0424_0624 | -
ATP:propanoate phosphotransferase | Propionate + ATP <-> Propionyl phosphate + ADP | cytosol | 2.7.2.1, 2.7.2.15 | gva:HMPREF0424_0623 | -

Subsystem: Propanoate metabolism